Glycine, serine and threonine metabolism in Clostridium saccharolyticum (strain ATCC 35040 / DSM 2544 / NRCC 2533 / WM1)
Subsystem of Path2Models BMID000000141057, a genome-scale metabolic model of Clostridium saccharolyticum (strain ATCC 35040 / DSM 2544 / NRCC 2533 / WM1). It holds 30 reactions and 55 genes.
The model assigns no subsystems; reactions are grouped by the KEGG pathway of their KEGG reaction, so a group may be only a fragment of its pathway. Arrows are two-way because the pipeline did not curate directions.

reaction | equation | compartment | EC | gene rule | PMID
ATP:L-aspartate 4-phosphotransferase | ATP + L-aspartate(1-) <-> 4-phosphonato-L-aspartic acid(2-) + ADP | intracellular | 2.7.2.4 | Closa_0618 or Closa_0940 or MetaCyc_GHTP_640_MONOMER or MetaCyc_GHTP_986_MONOMER | -
L-Aspartate-4-semialdehyde:NADP+ oxidoreductase (phosphorylating) | H(+) + 4-phosphonato-L-aspartic acid(2-) + NADPH <-> L-aspartate 4-semialdehyde + NADP(+) + phosphate | intracellular | 1.2.1.11 | Closa_1872 or MetaCyc_GHTP_3310_MONOMER or MetaCyc_GHTP_1930_MONOMER | -
L-Homoserine:NAD+ oxidoreductase | H(+) + NADH(2-) + L-aspartate 4-semialdehyde <-> L-homoserine zwitterion + NAD(+) | intracellular | 1.1.1.3 | Closa_0617 | -
L-homoserine:NADP+ oxidoreductase | H(+) + L-aspartate 4-semialdehyde + NADPH <-> L-homoserine zwitterion + NADP(+) | intracellular | 1.1.1.3 | Closa_0617 or MetaCyc_GHTP_639_MONOMER | -
ATP:L-homoserine O-phosphotransferase | H(+) + O-phosphonato-L-homoserine(2-) + ADP <-> ATP + L-homoserine zwitterion | intracellular | 2.7.1.39 | - | -
D-Glycerate:NADP+ 2-oxidoreductase | H(+) + 3-hydroxypyruvate + NADPH <-> D-glycerate + NADP(+) | intracellular | 1.1.1.79, 1.1.1.81, 1.1.1.92 | Closa_1790 | -
ATP:(R)-glycerate 3-phosphotransferase | H(+) + 3-phospho-D-glycerate + ADP <-> D-glycerate + ATP | intracellular | 2.7.1.31 | Closa_2554 or MetaCyc_GHTP_2618_MONOMER | -
D-Glycerate:NAD+ 2-oxidoreductase | H(+) + NADH(2-) + 3-hydroxypyruvate <-> D-glycerate + NAD(+) | intracellular | 1.1.1.26, 1.1.1.29, 1.1.1.79, 1.1.1.81 | Closa_1790 | -
3-Phospho-D-glycerate:NAD+ 2-oxidoreductase | H(+) + NADH(2-) + 3-phospho-hydroxypyruvate <-> 3-phospho-D-glycerate + NAD(+) | intracellular | 1.1.1.95 | Closa_3653 or MetaCyc_GHTP_3733_MONOMER | -
2-Phospho-D-glycerate 2,3-phosphomutase | 3-phospho-D-glycerate <-> 2-phospho-D-glycerate | intracellular | 5.4.2.1, 5.4.2.4 | Closa_0832 or Closa_1346 or Closa_1888 or MetaCyc_GHTP_1396_MONOMER or MetaCyc_GHTP_1947_MONOMER or MetaCyc_GHTP_878_MONOMER | -
dihydrolipoylprotein:NAD+ oxidoreductase | H(+) + NADH(2-) + lipoylprotein <-> dihydrolipoylprotein + NAD(+) | intracellular | 1.8.1.4 | Closa_1168 or Closa_1531 | -
S-aminomethyldihydrolipoylprotein:(6S)-tetrahydrofolate aminomethyltransferase (ammonia-forming) | NH4(+) + dihydrolipoylprotein + (6R)-5,10-methylenetetrahydrofolate <-> (6S)-5,6,7,8-tetrahydrofolate + S(8)-aminomethyldihydrolipoylprotein | intracellular | 2.1.2.10 | Closa_1526 or Closa_0655 | -
glycine:lipoylprotein oxidoreductase (decarboxylating and acceptor-aminomethylating) | CO(2) + S(8)-aminomethyldihydrolipoylprotein <-> glycine + lipoylprotein | intracellular | 1.4.4.2 | Closa_1528 or Closa_1529 | -
L-Allothreonine acetaldehyde-lyase | glycine + acetaldehyde <-> L-allothreonine zwitterion | intracellular | 4.1.2.48, 4.1.2.49, 4.1.2.5 | Closa_0799 | -
5,10-Methylenetetrahydrofolate:glycine hydroxymethyltransferase | (6R)-5,10-methylenetetrahydrofolate + H2O + glycine <-> L-serine + (6S)-5,6,7,8-tetrahydrofolate | intracellular | 2.1.2.1 | Closa_0655 or Closa_1526 or MetaCyc_GHTP_844_MONOMER or MetaCyc_GHTP_692_MONOMER | -
L-serine ammonia-lyase | NH4(+) + pyruvate <-> L-serine | intracellular | 4.2.1.13, 4.3.1.15, 4.3.1.17, 4.3.1.19 | Closa_0323 or Closa_0324 or Closa_0825 or Closa_0826 or Closa_1922 or MetaCyc_GHTP_343_MONOMER or MetaCyc_GHTP_344_MONOMER or MetaCyc_GHTP_871_MONOMER or MetaCyc_GHTP_872_MONOMER | -
L-serine hydro-lyase [adding 1-C-(indol-3-yl)glycerol 3-phosphate; L-tryptophan and glyceraldehyde-3-phosphate-forming] | H2O + D-glyceraldehyde 3-phosphate + L-tryptophan zwitterion <-> L-serine + (1S,2R)-1-C-(indol-3-yl)glycerol 3-phosphate(2-) | intracellular | 4.2.1.20 | Closa_2560 or Closa_3625 or Closa_3626 or MetaCyc_GHTP_3705_MONOMER or MetaCyc_GHTP_3706_MONOMER | -
L-Serine:glyoxylate aminotransferase | L-serine + glyoxylate <-> glycine + 3-hydroxypyruvate | intracellular | 2.6.1.45 | Closa_0655 or MetaCyc_GHTP_2625_MONOMER | -
L-threonine acetaldehyde-lyase (glycine-forming) | glycine + acetaldehyde <-> L-threonine zwitterion | intracellular | 4.1.2.48, 4.1.2.5 | Closa_0799 or MetaCyc_GHTP_844_MONOMER | -
L-threonine ammonia-lyase (2-oxobutanoate-forming) | NH4(+) + 2-oxobutanoate <-> L-threonine zwitterion | intracellular | 4.3.1.19 | Closa_1922 or MetaCyc_GHTP_1981_MONOMER | -
O-phospho-L-homoserine phosphate-lyase (adding water;L-threonine-forming) | O-phosphonato-L-homoserine(2-) + H2O <-> L-threonine zwitterion + phosphate | intracellular | 4.2.3.1, 4.2.99.2 | Closa_0463 or MetaCyc_GHTP_486_MONOMER | -
L-threonine:NAD+ oxidoreductase | 2 H(+) + NADH(2-) + L-2-amino-3-oxobutanoate <-> L-threonine zwitterion + NAD(+) | intracellular | 1.1.1.103 | MetaCyc_GHTP_2141_MONOMER | -
sarcosine:oxygen oxidoreductase (demethylating) | H2O + sarcosine + dioxygen <-> hydrogen peroxide + glycine + formaldehyde | intracellular | 1.5.3.1 | - | -
L-serine hydro-lyase (adding homocysteine; L-cystathionine-forming) | H2O + L-cystathionine dizwitterion <-> homocysteine zwitterion + L-serine | intracellular | 4.2.1.22 | MetaCyc_GHTP_2287_MONOMER or MetaCyc_GHTP_2987_MONOMER | -
Trimethylaminoacetate:L-homosysteine S-methyltransferase | homocysteine zwitterion + betaine <-> N,N-dimethylglycine zwitterion + L-methionine zwitterion | intracellular | 2.1.1.5 | Closa_2452 | -
O-phospho-L-serine phosphohydrolase | H2O + O-phospho-L-serine <-> L-serine + phosphate | intracellular | 3.1.3.2, 3.1.3.26, 3.1.3.3, 3.1.3.8 | - | -
3-Phosphoserine:2-oxoglutarate aminotransferase | 2-oxoglutarate + O-phospho-L-serine <-> 3-phospho-hydroxypyruvate + L-glutamate | intracellular | 2.6.1.52 | Closa_3654 or MetaCyc_GHTP_3734_MONOMER | -
L-cystathionine cysteine-lyase (deaminating; 2-oxobutanoate-forming) | H2O + L-cystathionine dizwitterion <-> NH4(+) + 2-oxobutanoate + L-cysteine zwitterion | intracellular | 4.4.1.1 | MetaCyc_GHTP_2987_MONOMER | -
aminoacetone:oxygen oxidoreductase(deaminating) | NH4(+) + hydrogen peroxide + methylglyoxal <-> ammonioacetone + H2O + dioxygen | intracellular | 1.4.3.21, 1.4.3.4 | Closa_2634 | -
Creatine amidinohydrolase | H2O + creatine zwitterion <-> urea + sarcosine | intracellular | 3.5.3.3 | MetaCyc_GHTP_2924_MONOMER | -